AGORA2 Escherichia coli 53638: Fluorobenzoate degradation
Organism: Escherichia coli 53638
3 reactions and 1 gene.

1. 3-fluorocyclohexadiene-cis,cis-1,2-diol-1-carboxylate:NAD+oxidoreductase (decarboxylating) (3FCHDCOR)
   3-Fluorocyclohexadiene-cis,cis-1,2-diol-1-carboxylate + NAD+ -> 3-Fluorocatechol + CO2 + NADH  (cytosol)
   Genes: WP_000347634.1

2. 4-fluorocyclohexadiene-cis,cis-1,2-diol-1-carboxylate:NAD+oxidoreductase (decarboxylating) (4FCHDCOR)
   4-Fluorocyclohexadiene-cis,cis-1,2-diol-1-carboxylate + NAD+ <-> 4-Fluorocatechol + CO2 + NADH  (cytosol)
   Genes: WP_000347634.1

3. 5-Fluorocyclohexadiene-cis,cis-1,2-diol-1-carboxylate:NAD+oxidoreductase (decarboxylating) (5FCHDCOR)
   5-Fluorocyclohexadiene-cis,cis-1,2-diol-1-carboxylate + NAD+ <-> 4-Fluorocatechol + CO2 + NADH  (cytosol)
   Genes: WP_000347634.1